AGORA2 Salmonella enterica subsp enterica serovar Typhimurium str ST1660 06: Fatty acid synthesis
Organism: Salmonella enterica subsp enterica serovar Typhimurium str ST1660 06
132 reactions and 11 genes.

reaction | equation | compartment | EC | gene rule | PMID
EAR10M11x: 10-methyl-trans-undec-2-enoyl-ACPNAD+ oxidoreductase (A-specific) | 10-methyl-trans-undec-2-enoyl-ACP + H+ + NADH → 10-methyl-undecanoyl-ACP + NAD+ | cytosol | 1.3.1.9 | AX02_RS12695 | -
3OAS10M11: 10-methyl-undecanoyl-ACPmalonyl-[acyl-carrier-protein] C-acyltransferase (decarboxylating) | 10-methyl-undecanoyl-ACP + H+ + Malonyl-[acyl-carrier protein] → 12-methyl-3-oxo-tridecanoyl-ACP + acyl carrier protein + CO2 | cytosol | 2.3.1.41 | AX02_RS10000 and AX02_RS09980 | -
3OAR12M13: 12-methyl-3-oxo-tridecanoyl-ACPNADP+ oxidoreductase | 12-methyl-3-oxo-tridecanoyl-ACP + H+ + NADPH ⇌ 12-methyl-3-hydroxy-tridecanoyl-ACP + NADP+ | cytosol | 1.1.1.100 | AX02_RS09990 | -
FAS140ACPrev: Fatty-acyl-ACP synthase (n-C14:0ACP), reversed | acyl carrier protein + CO2 + H2O + Myristoyl-ACP (n-C14:0ACP) + 2 NADP+ → Dodecanoyl-ACP (n-C12:0ACP) + 3 H+ + Malonyl-[acyl-carrier protein] + 2 NADPH | cytosol | - | - | -
3OAS140: 3-oxoacyl-[acyl-carrier-protein] synthase (n-C14:0) | Dodecanoyl-ACP (n-C12:0ACP) + H+ + Malonyl-[acyl-carrier protein] → 3-Oxotetradecanoyl-[acyl-carrier protein] + acyl carrier protein + CO2 | cytosol | 2.3.1.41 | (AX02_RS09980 and AX02_RS10000) or AX02_RS16675 | -
3OAR140: 3-oxoacyl-[acyl-carrier-protein] reductase (n-C14:0) | 3-Oxotetradecanoyl-[acyl-carrier protein] + H+ + NADPH ⇌ (R)-3-Hydroxytetradecanoyl-[acyl-carrier protein] + NADP+ | cytosol | 1.1.1.100 | AX02_RS09990 | -
3HAD140: 3-hydroxyacyl-[acyl-carrier-protein] dehydratase (n-C14:0) | (R)-3-Hydroxytetradecanoyl-[acyl-carrier protein] → H2O + trans-Tetradec-2-enoyl-[acyl-carrier protein] | cytosol | 4.2.1.59 | - | -
EAR140x: enoyl-[acyl-carrier-protein] reductase (NADH) (n-C14:0) | H+ + NADH + trans-Tetradec-2-enoyl-[acyl-carrier protein] → Myristoyl-ACP (n-C14:0ACP) + NAD+ | cytosol | 1.3.1.9 | AX02_RS12695 | -
3OAS160: 3-oxoacyl-[acyl-carrier-protein] synthase (n-C16:0) | H+ + Malonyl-[acyl-carrier protein] + Myristoyl-ACP (n-C14:0ACP) → 3-Oxohexadecanoyl-[acyl-carrier protein] + acyl carrier protein + CO2 | cytosol | 2.3.1.41 | (AX02_RS09980 and AX02_RS10000) or AX02_RS16675 | -
3OAR160: 3-oxoacyl-[acyl-carrier-protein] reductase (n-C16:0) | 3-Oxohexadecanoyl-[acyl-carrier protein] + H+ + NADPH ⇌ R-3-hydroxypalmitoyl-[acyl-carrier protein] + NADP+ | cytosol | 1.1.1.100 | AX02_RS09990 | -
3HAD160: 3-hydroxyacyl-[acyl-carrier-protein] dehydratase (n-C16:0) | R-3-hydroxypalmitoyl-[acyl-carrier protein] → H2O + trans-Hexadec-2-enoyl-[acyl-carrier protein] | cytosol | 4.2.1.59 | - | -
EAR160x: enoyl-[acyl-carrier-protein] reductase (NADH) (n-C16:0) | H+ + NADH + trans-Hexadec-2-enoyl-[acyl-carrier protein] → NAD+ + Palmitoyl-ACP (n-C16:0ACP) | cytosol | 1.3.1.9 | AX02_RS12695 | -
3OAS180: 3-oxoacyl-[acyl-carrier-protein] synthase (n-C18:0) | H+ + Malonyl-[acyl-carrier protein] + Palmitoyl-ACP (n-C16:0ACP) → 3-Oxooctadecanoyl-[acyl-carrier protein] + acyl carrier protein + CO2 | cytosol | 2.3.1.41 | AX02_RS10000 and AX02_RS09980 | -
3OAR180: 3-oxoacyl-[acyl-carrier-protein] reductase (n-C18:0) | 3-Oxooctadecanoyl-[acyl-carrier protein] + H+ + NADPH ⇌ (R)-3-Hydroxyoctadecanoyl-[acyl-carrier protein] + NADP+ | cytosol | 1.1.1.100 | AX02_RS09990 | -
3HAD180: 3-hydroxyacyl-[acyl-carrier-protein] dehydratase (n-C18:0) | (R)-3-Hydroxyoctadecanoyl-[acyl-carrier protein] → H2O + trans-octadec-2-enoyl-[acyl-carrier protein] | cytosol | 4.2.1.59 | - | -
EAR180x: enoyl-[acyl-carrier-protein] reductase (NADH) (n-C18:0) | H+ + NADH + trans-octadec-2-enoyl-[acyl-carrier protein] → NAD+ + Octadecanoyl-ACP (n-C18:0ACP) | cytosol | 1.3.1.9 | AX02_RS12695 | -
3OAS100: 3-oxoacyl-[acyl-carrier-protein] synthase (n-C10:0) | H+ + Malonyl-[acyl-carrier protein] + Octanoyl-ACP (n-C8:0ACP) → 3-Oxodecanoyl-[acyl-carrier protein] + acyl carrier protein + CO2 | cytosol | 2.3.1.41 | (AX02_RS09980 and AX02_RS10000) or AX02_RS16675 | -
3OAR100: 3-oxoacyl-[acyl-carrier-protein] reductase (n-C10:0) | 3-Oxodecanoyl-[acyl-carrier protein] + H+ + NADPH ⇌ (R)-3-Hydroxydecanoyl-[acyl-carrier protein] + NADP+ | cytosol | 1.1.1.100 | AX02_RS09990 | -
3HAD100: 3-hydroxyacyl-[acyl-carrier-protein] dehydratase (n-C10:0) | (R)-3-Hydroxydecanoyl-[acyl-carrier protein] → H2O + trans-Dec-2-enoyl-[acyl-carrier protein] | cytosol | 4.2.1.59 | - | -
EAR100x: enoyl-[acyl-carrier-protein] reductase (NADH) (n-C10:0) | H+ + NADH + trans-Dec-2-enoyl-[acyl-carrier protein] → Decanoyl-ACP (n-C10:0ACP) + NAD+ | cytosol | 1.3.1.9 | AX02_RS12695 | -
3OAS120: 3-oxoacyl-[acyl-carrier-protein] synthase (n-C12:0) | Decanoyl-ACP (n-C10:0ACP) + H+ + Malonyl-[acyl-carrier protein] → 3-Oxododecanoyl-[acyl-carrier protein] + acyl carrier protein + CO2 | cytosol | 2.3.1.41 | (AX02_RS10000 and AX02_RS09980) or AX02_RS16675 | -
3OAR120: 3-oxoacyl-[acyl-carrier-protein] reductase (n-C12:0) | 3-Oxododecanoyl-[acyl-carrier protein] + H+ + NADPH ⇌ (R)-3-Hydroxydodecanoyl-[acyl-carrier protein] + NADP+ | cytosol | 1.1.1.100 | AX02_RS09990 | -
3HAD120: 3-hydroxyacyl-[acyl-carrier-protein] dehydratase (n-C12:0) | (R)-3-Hydroxydodecanoyl-[acyl-carrier protein] → H2O + trans-Dodec-2-enoyl-[acyl-carrier protein] | cytosol | 4.2.1.59 | - | -
EAR120x: enoyl-[acyl-carrier-protein] reductase (NADH) (n-C12:0) | H+ + NADH + trans-Dodec-2-enoyl-[acyl-carrier protein] → Dodecanoyl-ACP (n-C12:0ACP) + NAD+ | cytosol | 1.3.1.9 | AX02_RS12695 | -
3OAS10M12: 10-methyl-dodecanoyl-ACPmalonyl-[acyl-carrier-protein] C-acyltransferase (decarboxylating) | 10-methyl-dodecanoyl-ACP + H+ + Malonyl-[acyl-carrier protein] → 12-methyl-3-oxo-tetra-decanoyl-ACP + acyl carrier protein + CO2 | cytosol | 2.3.1.41 | AX02_RS09980 and AX02_RS10000 | -
3OAR12M14: 12-methyl-3-oxo-tetra-decanoyl-ACPNADP+ oxidoreductase | 12-methyl-3-oxo-tetra-decanoyl-ACP + H+ + NADPH ⇌ 12-methyl-3-hydroxy-tetra-decanoyl-ACP + NADP+ | cytosol | 1.1.1.100 | AX02_RS09990 | -
3HAD12M14: 12-methyl-3-hydroxy-tetra-decanoyl-ACP hydro-lyase | 12-methyl-3-hydroxy-tetra-decanoyl-ACP → 12-methyl-trans-tetra-dec-2-enoyl-ACP + H2O | cytosol | 4.2.1.59 | - | -
EAR12M14x: 12-methyl-trans-tetra-dec-2-enoyl-ACPNAD+ oxidoreductase (A-specific) | 12-methyl-trans-tetra-dec-2-enoyl-ACP + H+ + NADH → 12-methyl-tetra-decanoyl-ACP + NAD+ | cytosol | 1.3.1.9 | AX02_RS12695 | -
3OAS12M14: 12-methyl-tetra-decanoyl-ACPmalonyl-[acyl-carrier-protein] C-acyltransferase (decarboxylating) | 12-methyl-tetra-decanoyl-ACP + H+ + Malonyl-[acyl-carrier protein] → 14-methyl-3-oxo-hexa-decanoyl-ACP + acyl carrier protein + CO2 | cytosol | 2.3.1.41 | AX02_RS10000 and AX02_RS09980 | -
3OAR14M16: 14-methyl-3-oxo-hexa-decanoyl-ACPNADP+ oxidoreductase | 14-methyl-3-oxo-hexa-decanoyl-ACP + H+ + NADPH ⇌ 14-methyl-3-hydroxy-hexa-decanoyl-ACP + NADP+ | cytosol | 1.1.1.100 | AX02_RS09990 | -
3HAD14M16: 14-methyl-3-hydroxy-hexa-decanoyl-ACP hydro-lyase | 14-methyl-3-hydroxy-hexa-decanoyl-ACP → 14-methyl-trans-hexa-dec-2-enoyl-ACP + H2O | cytosol | 4.2.1.59 | - | -
EAR14M16x: 14-methyl-trans-hexa-dec-2-enoyl-ACPNAD+ oxidoreductase (A-specific) | 14-methyl-trans-hexa-dec-2-enoyl-ACP + H+ + NADH → 14-methyl-hexa-decanoyl-ACP + NAD+ | cytosol | 1.3.1.9 | AX02_RS12695 | -
3OAS11M12: 11-methyl-dodecanoyl-ACPmalonyl-[acyl-carrier-protein] C-acyltransferase (decarboxylating) | 11-methyl-dodecanoyl-ACP + H+ + Malonyl-[acyl-carrier protein] → 13-methyl-3-oxo-tetra-decanoyl-ACP + acyl carrier protein + CO2 | cytosol | 2.3.1.41 | AX02_RS10000 and AX02_RS09980 | -
3OAR13M14: 13-methyl-3-oxo-tetra-decanoyl-ACPNADP+ oxidoreductase | 13-methyl-3-oxo-tetra-decanoyl-ACP + H+ + NADPH ⇌ 13-methyl-3-hydroxy-tetra-decanoyl-ACP + NADP+ | cytosol | 1.1.1.100 | AX02_RS09990 | -
3HAD13M14: 13-methyl-3-hydroxy-tetra-decanoyl-ACP hydro-lyase | 13-methyl-3-hydroxy-tetra-decanoyl-ACP → 13-methyl-trans-tetra-dec-2-enoyl-ACP + H2O | cytosol | 4.2.1.59 | - | -
EAR13M14x: 13-methyl-trans-tetra-dec-2-enoyl-ACPNAD+ oxidoreductase (A-specific) | 13-methyl-trans-tetra-dec-2-enoyl-ACP + H+ + NADH → 13-methyl-tetra-decanoyl-ACP + NAD+ | cytosol | 1.3.1.9 | AX02_RS12695 | -
3OAS13M14: 13-methyl-tetra-decanoyl-ACPmalonyl-[acyl-carrier-protein] C-acyltransferase (decarboxylating) | 13-methyl-tetra-decanoyl-ACP + H+ + Malonyl-[acyl-carrier protein] → 15-methyl-3-oxo-hexa-decanoyl-ACP + acyl carrier protein + CO2 | cytosol | 2.3.1.41 | AX02_RS09980 and AX02_RS10000 | -
3OAR15M16: 15-methyl-3-oxo-hexa-decanoyl-ACPNADP+ oxidoreductase | 15-methyl-3-oxo-hexa-decanoyl-ACP + H+ + NADPH ⇌ 15-methyl-3-hydroxy-hexa-decanoyl-ACP + NADP+ | cytosol | 1.1.1.100 | AX02_RS09990 | -
3HAD15M16: 15-methyl-3-hydroxy-hexa-decanoyl-ACP hydro-lyase | 15-methyl-3-hydroxy-hexa-decanoyl-ACP → 15-methyl-trans-hexa-dec-2-enoyl-ACP + H2O | cytosol | 4.2.1.59 | - | -
EAR15M16x: 15-methyl-trans-hexa-dec-2-enoyl-ACPNAD+ oxidoreductase (A-specific) | 15-methyl-trans-hexa-dec-2-enoyl-ACP + H+ + NADH → 15-methyl-hexa-decanoyl-ACP + NAD+ | cytosol | 1.3.1.9 | AX02_RS12695 | -
3OAS12M13: 12-methyl-tridecanoyl-ACPmalonyl-[acyl-carrier-protein] C-acyltransferase (decarboxylating) | 12-methyl-tridecanoyl-ACP + H+ + Malonyl-[acyl-carrier protein] → 14-methyl-3-oxo-pentadecanoyl-ACP + acyl carrier protein + CO2 | cytosol | 2.3.1.41 | AX02_RS10000 and AX02_RS09980 | -
3OAR14M15: 14-methyl-3-oxo-pentadecanoyl-ACPNADP+ oxidoreductase | 14-methyl-3-oxo-pentadecanoyl-ACP + H+ + NADPH ⇌ 14-methyl-3-hydroxy-pentadecanoyl-ACP + NADP+ | cytosol | 1.1.1.100 | AX02_RS09990 | -
3OAS2M3: 2-methylpropionyl-ACPmalonyl-[acyl-carrier-protein] C-acyltransferase (decarboxylating) | 2-methylpropionyl-ACP,isobutyryl-ACP + H+ + Malonyl-[acyl-carrier protein] → 4-methyl-3-oxo-pentanoyl-ACP + acyl carrier protein + CO2 | cytosol | 2.3.1.41 | AX02_RS10000 and AX02_RS09980 | -
3OAR4M5: 4-methyl-3-oxo-pentanoyl-ACPNADP+ oxidoreductase | 4-methyl-3-oxo-pentanoyl-ACP + H+ + NADPH ⇌ 4-methyl-3-hydroxy-pentanoyl-ACP + NADP+ | cytosol | 1.1.1.100 | AX02_RS09990 | -
3OAS3M4: 3-methylbutanoyl-ACPmalonyl-[acyl-carrier-protein] C-acyltransferase (decarboxylating) | 3-methylbutanoyl-ACP,isovaleryl-ACP + H+ + Malonyl-[acyl-carrier protein] → 5-methyl-3-oxo-hexanoyl-ACP + acyl carrier protein + CO2 | cytosol | 2.3.1.41 | AX02_RS10000 and AX02_RS09980 | -
3OAR5M6: 5-methyl-3-oxo-hexanoyl-ACPNADP+ oxidoreductase | 5-methyl-3-oxo-hexanoyl-ACP + H+ + NADPH ⇌ 5-methyl-3-hydroxy-hexanoyl-ACP + NADP+ | cytosol | 1.1.1.100 | AX02_RS09990 | -
3HAD5M6: 5-methyl-3-hydroxy-hexanoyl-ACP hydro-lyase | 5-methyl-3-hydroxy-hexanoyl-ACP → 5-methyl-trans-hex-2-enoyl-ACP + H2O | cytosol | 4.2.1.59 | - | -
EAR5M6x: 5-methyl-trans-hex-2-enoyl-ACPNAD+ oxidoreductase (A-specific) | 5-methyl-trans-hex-2-enoyl-ACP + H+ + NADH → 5-methyl-hexanoyl-ACP + NAD+ | cytosol | 1.3.1.9 | AX02_RS12695 | -
3OAS5M6: 5-methyl-hexanoyl-ACPmalonyl-[acyl-carrier-protein] C-acyltransferase (decarboxylating) | 5-methyl-hexanoyl-ACP + H+ + Malonyl-[acyl-carrier protein] → 7-methyl-3-oxo-octanoyl-ACP + acyl carrier protein + CO2 | cytosol | 2.3.1.41 | AX02_RS09980 and AX02_RS10000 | -
3OAR7M8: 7-methyl-3-oxo-octanoyl-ACPNADP+ oxidoreductase | 7-methyl-3-oxo-octanoyl-ACP + H+ + NADPH ⇌ 7-methyl-3-hydroxy-octanoyl-ACP + NADP+ | cytosol | 1.1.1.100 | AX02_RS09990 | -
3HAD7M8: 7-methyl-3-hydroxy-octanoyl-ACP hydro-lyase | 7-methyl-3-hydroxy-octanoyl-ACP → 7-methyl-trans-oct-2-enoyl-ACP + H2O | cytosol | 4.2.1.59 | - | -
EAR7M8x: 7-methyl-trans-oct-2-enoyl-ACPNAD+ oxidoreductase (A-specific) | 7-methyl-trans-oct-2-enoyl-ACP + H+ + NADH → 7-methyl-octanoyl-ACP + NAD+ | cytosol | 1.3.1.9 | AX02_RS12695 | -
3OAS7M8: 7-methyl-octanoyl-ACPmalonyl-[acyl-carrier-protein] C-acyltransferase (decarboxylating) | 7-methyl-octanoyl-ACP + H+ + Malonyl-[acyl-carrier protein] → 9-methyl-3-oxo-decanoyl-ACP + acyl carrier protein + CO2 | cytosol | 2.3.1.41 | AX02_RS09980 and AX02_RS10000 | -
3OAR9M10: 9-methyl-3-oxo-decanoyl-ACPNADP+ oxidoreductase | 9-methyl-3-oxo-decanoyl-ACP + H+ + NADPH ⇌ 9-methyl-3-hydroxy-decanoyl-ACP + NADP+ | cytosol | 1.1.1.100 | AX02_RS09990 | -
3HAD9M10: 9-methyl-3-hydroxy-decanoyl-ACP hydro-lyase | 9-methyl-3-hydroxy-decanoyl-ACP → 9-methyl-trans-dec-2-enoyl-ACP + H2O | cytosol | 4.2.1.59 | - | -
EAR9M10x: 9-methyl-trans-dec-2-enoyl-ACPNAD+ oxidoreductase (A-specific) | 9-methyl-trans-dec-2-enoyl-ACP + H+ + NADH → 9-methyl-decanoyl-ACP + NAD+ | cytosol | 1.3.1.9 | AX02_RS12695 | -
3OAS9M10: 9-methyl-decanoyl-ACPmalonyl-[acyl-carrier-protein] C-acyltransferase (decarboxylating) | 9-methyl-decanoyl-ACP + H+ + Malonyl-[acyl-carrier protein] → 11-methyl-3-oxo-dodecanoyl-ACP + acyl carrier protein + CO2 | cytosol | 2.3.1.41 | AX02_RS10000 and AX02_RS09980 | -
3OAR11M12: 11-methyl-3-oxo-dodecanoyl-ACPNADP+ oxidoreductase | 11-methyl-3-oxo-dodecanoyl-ACP + H+ + NADPH ⇌ 11-methyl-3-hydroxy-dodecanoyl-ACP + NADP+ | cytosol | 1.1.1.100 | AX02_RS09990 | -
3HAD11M12: 11-methyl-3-hydroxy-dodecanoyl-ACP hydro-lyase | 11-methyl-3-hydroxy-dodecanoyl-ACP → 11-methyl-trans-dodec-2-enoyl-ACP + H2O | cytosol | 4.2.1.59 | - | -
EAR11M12x: 11-methyl-trans-dodec-2-enoyl-ACPNAD+ oxidoreductase (A-specific) | 11-methyl-trans-dodec-2-enoyl-ACP + H+ + NADH → 11-methyl-dodecanoyl-ACP + NAD+ | cytosol | 1.3.1.9 | AX02_RS12695 | -
3OAS4M3O6: 4-methyl-3-oxo-hexanoyl-ACPmalonyl-[acyl-carrier-protein] C-acyltransferase (decarboxylating) | 2-methylbutanoyl-ACP,2-methylbutyryl-ACP + H+ + Malonyl-[acyl-carrier protein] → 4-methyl-3-oxo-hexanoyl-ACP + acyl carrier protein + CO2 | cytosol | 2.3.1.41 | AX02_RS09980 and AX02_RS10000 | -
3OAR4M6: 4-methyl-3-oxo-hexanoyl-ACPNADP+ oxidoreductase | 4-methyl-3-oxo-hexanoyl-ACP + H+ + NADPH ⇌ 4-methyl-3-hydroxy-hexanoyl-ACP + NADP+ | cytosol | 1.1.1.100 | AX02_RS09990 | -
3HAD4M6: 4-methyl-3-hydroxy-hexanoyl-ACP hydro-lyase | 4-methyl-3-hydroxy-hexanoyl-ACP → 4-methyl-trans-hex-2-enoyl-ACP + H2O | cytosol | 4.2.1.59 | - | -
EAR4M6x: 4-methyl-trans-hex-2-enoyl-ACPNAD+ oxidoreductase (A-specific) | 4-methyl-trans-hex-2-enoyl-ACP + H+ + NADH → 4-methyl-hexanoyl-ACP + NAD+ | cytosol | 1.3.1.9 | AX02_RS12695 | -
3OAS4M6: 4-methyl-hexanoyl-ACPmalonyl-[acyl-carrier-protein] C-acyltransferase (decarboxylating) | 4-methyl-hexanoyl-ACP + H+ + Malonyl-[acyl-carrier protein] → 6-methyl-3-oxo-octanoyl-ACP + acyl carrier protein + CO2 | cytosol | 2.3.1.41 | AX02_RS09980 and AX02_RS10000 | -
3OAR6M8: 6-methyl-3-oxo-octanoyl-ACPNADP+ oxidoreductase | 6-methyl-3-oxo-octanoyl-ACP + H+ + NADPH ⇌ 6-methyl-3-hydroxy-octanoyl-ACP + NADP+ | cytosol | 1.1.1.100 | AX02_RS09990 | -
3HAD6M8: 6-methyl-3-hydroxy-octanoyl-ACP hydro-lyase | 6-methyl-3-hydroxy-octanoyl-ACP → 6-methyl-trans-oct-2-enoyl-ACP + H2O | cytosol | 4.2.1.59 | - | -
EAR6M8x: 6-methyl-trans-oct-2-enoyl-ACPNAD+ oxidoreductase (A-specific) | 6-methyl-trans-oct-2-enoyl-ACP + H+ + NADH → 6-methyl-octanoyl-ACP + NAD+ | cytosol | 1.3.1.9 | AX02_RS12695 | -
3OAS6M8: 6-methyl-octanoyl-ACPmalonyl-[acyl-carrier-protein] C-acyltransferase (decarboxylating) | 6-methyl-octanoyl-ACP + H+ + Malonyl-[acyl-carrier protein] → 8-methyl-3-oxo-decanoyl-ACP + acyl carrier protein + CO2 | cytosol | 2.3.1.41 | AX02_RS09980 and AX02_RS10000 | -
3OAR8M10: 8-methyl-3-oxo-decanoyl-ACPNADP+ oxidoreductase | 8-methyl-3-oxo-decanoyl-ACP + H+ + NADPH ⇌ 8-methyl-3-hydroxy-decanoyl-ACP + NADP+ | cytosol | 1.1.1.100 | AX02_RS09990 | -
3HAD8M10: 8-methyl-3-hydroxy-decanoyl-ACP hydro-lyase | 8-methyl-3-hydroxy-decanoyl-ACP → 8-methyl-trans-dec-2-enoyl-ACP + H2O | cytosol | 4.2.1.59 | - | -
EAR8M10x: 8-methyl-trans-dec-2-enoyl-ACPNAD+ oxidoreductase (A-specific) | 8-methyl-trans-dec-2-enoyl-ACP + H+ + NADH → 8-methyl-decanoyl-ACP + NAD+ | cytosol | 1.3.1.9 | AX02_RS12695 | -
3OAS8M10: 8-methyl-decanoyl-ACPmalonyl-[acyl-carrier-protein] C-acyltransferase (decarboxylating) | 8-methyl-decanoyl-ACP + H+ + Malonyl-[acyl-carrier protein] → 10-methyl-3-oxo-dodecanoyl-ACP + acyl carrier protein + CO2 | cytosol | 2.3.1.41 | AX02_RS09980 and AX02_RS10000 | -
3OAR10M12: 10-methyl-3-oxo-dodecanoyl-ACPNADP+ oxidoreductase | 10-methyl-3-oxo-dodecanoyl-ACP + H+ + NADPH ⇌ 10-methyl-3-hydroxy-dodecanoyl-ACP + NADP+ | cytosol | 1.1.1.100 | AX02_RS09990 | -
3HAD10M12: 10-methyl-3-hydroxy-dodecanoyl-ACP hydro-lyase | 10-methyl-3-hydroxy-dodecanoyl-ACP → 10-methyl-trans-dodec-2-enoyl-ACP + H2O | cytosol | 4.2.1.59 | - | -
EAR10M12x: 10-methyl-trans-dodec-2-enoyl-ACPNAD+ oxidoreductase (A-specific) | 10-methyl-trans-dodec-2-enoyl-ACP + H+ + NADH → 10-methyl-dodecanoyl-ACP + NAD+ | cytosol | 1.3.1.9 | AX02_RS12695 | -
3OAS4M5: 4-methyl-pentanoyl-ACPmalonyl-[acyl-carrier-protein] C-acyltransferase (decarboxylating) | 4-methyl-pentanoyl-ACP + H+ + Malonyl-[acyl-carrier protein] → 6-methyl-3-oxo-heptanoyl-ACP + acyl carrier protein + CO2 | cytosol | 2.3.1.41 | AX02_RS09980 and AX02_RS10000 | -
3OAR6M7: 6-methyl-3-oxo-heptanoyl-ACPNADP+ oxidoreductase | 6-methyl-3-oxo-heptanoyl-ACP + H+ + NADPH ⇌ 6-methyl-3-hydroxy-heptanoyl-ACP + NADP+ | cytosol | 1.1.1.100 | AX02_RS09990 | -
3OAS60: 3-oxoacyl-[acyl-carrier-protein] synthase (n-C6:0) | Butyryl-ACP (n-C4:0ACP) + H+ + Malonyl-[acyl-carrier protein] → 3-Oxohexanoyl-[acyl-carrier protein] + acyl carrier protein + CO2 | cytosol | 2.3.1.41 | (AX02_RS09980 and AX02_RS10000) or AX02_RS16675 | -
3OAR60: 3-oxoacyl-[acyl-carrier-protein] reductase (n-C6:0) | 3-Oxohexanoyl-[acyl-carrier protein] + H+ + NADPH ⇌ (R)-3-Hydroxyhexanoyl-[acyl-carrier protein] + NADP+ | cytosol | 1.1.1.100 | AX02_RS09990 | -
3HAD60: 3-hydroxyacyl-[acyl-carrier-protein] dehydratase (n-C6:0) | (R)-3-Hydroxyhexanoyl-[acyl-carrier protein] → H2O + trans-Hex-2-enoyl-[acyl-carrier protein] | cytosol | 4.2.1.59 | - | -
EAR60x: enoyl-[acyl-carrier-protein] reductase (NADH) (n-C6:0) | H+ + NADH + trans-Hex-2-enoyl-[acyl-carrier protein] → Hexanoyl-ACP (n-C6:0ACP) + NAD+ | cytosol | 1.3.1.9 | AX02_RS12695 | -
3OAS80: 3-oxoacyl-[acyl-carrier-protein] synthase (n-C8:0) | H+ + Hexanoyl-ACP (n-C6:0ACP) + Malonyl-[acyl-carrier protein] → 3-Oxooctanoyl-[acyl-carrier protein] + acyl carrier protein + CO2 | cytosol | 2.3.1.41 | (AX02_RS09980 and AX02_RS10000) or AX02_RS16675 | -
3OAR80: 3-oxoacyl-[acyl-carrier-protein] reductase (n-C8:0) | 3-Oxooctanoyl-[acyl-carrier protein] + H+ + NADPH ⇌ (R)-3-Hydroxyoctanoyl-[acyl-carrier protein] + NADP+ | cytosol | 1.1.1.100 | AX02_RS09990 | -
3HAD80: 3-hydroxyacyl-[acyl-carrier-protein] dehydratase (n-C8:0) | (R)-3-Hydroxyoctanoyl-[acyl-carrier protein] → H2O + trans-Oct-2-enoyl-[acyl-carrier protein] | cytosol | 4.2.1.59 | - | -
EAR80x: enoyl-[acyl-carrier-protein] reductase (NADH) (n-C8:0) | H+ + NADH + trans-Oct-2-enoyl-[acyl-carrier protein] → NAD+ + Octanoyl-ACP (n-C8:0ACP) | cytosol | 1.3.1.9 | AX02_RS12695 | -
3OAS6M7: 6-methyl-heptanoyl-ACPmalonyl-[acyl-carrier-protein] C-acyltransferase (decarboxylating) | 6-methyl-heptanoyl-ACP + H+ + Malonyl-[acyl-carrier protein] → 8-methyl-3-oxo-nonanoyl-ACP + acyl carrier protein + CO2 | cytosol | 2.3.1.41 | AX02_RS10000 and AX02_RS09980 | -
3OAR8M9: 8-methyl-3-oxo-nonanoyl-ACPNADP+ oxidoreductase | 8-methyl-3-oxo-nonanoyl-ACP + H+ + NADPH ⇌ 8-methyl-3-hydroxy-nonanoyl-ACP + NADP+ | cytosol | 1.1.1.100 | AX02_RS09990 | -
3OAS8M9: 8-methyl-nonanoyl-ACPmalonyl-[acyl-carrier-protein] C-acyltransferase (decarboxylating) | 8-methyl-nonanoyl-ACP + H+ + Malonyl-[acyl-carrier protein] → 10-methyl-3-oxo-undecanoyl-ACP + acyl carrier protein + CO2 | cytosol | 2.3.1.41 | AX02_RS09980 and AX02_RS10000 | -
3OAR10M11: 10-methyl-3-oxo-undecanoyl-ACPNADP+ oxidoreductase | 10-methyl-3-oxo-undecanoyl-ACP + H+ + NADPH ⇌ 10-methyl-3-hydroxy-undecanoyl-ACP + NADP+ | cytosol | 1.1.1.100 | AX02_RS09990 | -
KAS14: beta-ketoacyl-ACP synthase | Acetyl-ACP + H+ + Malonyl-[acyl-carrier protein] → acyl carrier protein + Acetoacetyl-ACP + CO2 | cytosol | 2.3.1.41 | (AX02_RS10000 and AX02_RS09980) or AX02_RS16675 | -
3OAR40: 3-oxoacyl-[acyl-carrier-protein] reductase (n-C4:0) | Acetoacetyl-ACP + H+ + NADPH ⇌ (3R)-3-Hydroxyacyl-[acyl-carrier protein] + NADP+ | cytosol | 1.1.1.100 | AX02_RS09990 | -
3HAD40: 3-hydroxyacyl-[acyl-carrier-protein] dehydratase (n-C4:0) | (3R)-3-Hydroxyacyl-[acyl-carrier protein] → But-2-enoyl-[acyl-carrier protein] + H2O | cytosol | 4.2.1.59 | - | -
EAR40x: enoyl-[acyl-carrier-protein] reductase (NADH) (n-C4:0) | But-2-enoyl-[acyl-carrier protein] + H+ + NADH → Butyryl-ACP (n-C4:0ACP) + NAD+ | cytosol | 1.3.1.9 | AX02_RS12695 | -
EAR12M13x: 12-methyl-trans-tridec-2-enoyl-ACPNAD+ oxidoreductase (A-specific) | 12-methyl-trans-tridec-2-enoyl-ACP + H+ + NADH → 12-methyl-tridecanoyl-ACP + NAD+ | cytosol | 1.3.1.9 | AX02_RS12695 | -
EAR14M15x: 14-methyl-trans-pentadec-2-enoyl-ACPNAD+ oxidoreductase (A-specific) | 14-methyl-trans-pentadec-2-enoyl-ACP + H+ + NADH → 14-methyl-pentadecanoyl-ACP + NAD+ | cytosol | 1.3.1.9 | AX02_RS12695 | -
EAR4M5x: 4-methyl-trans-pent-2-enoyl-ACPNAD+ oxidoreductase (A-specific) | 4-methyl-trans-pent-2-enoyl-ACP + H+ + NADH → 4-methyl-pentanoyl-ACP + NAD+ | cytosol | 1.3.1.9 | AX02_RS12695 | -
EAR6M7x: 6-methyl-trans-hept-2-enoyl-ACPNAD+ oxidoreductase (A-specific) | 6-methyl-trans-hept-2-enoyl-ACP + H+ + NADH → 6-methyl-heptanoyl-ACP + NAD+ | cytosol | 1.3.1.9 | AX02_RS12695 | -
EAR8M9x: 8-methyl-trans-non-2-enoyl-ACPNAD+ oxidoreductase (A-specific) | 8-methyl-trans-non-2-enoyl-ACP + H+ + NADH → 8-methyl-nonanoyl-ACP + NAD+ | cytosol | 1.3.1.9 | AX02_RS12695 | -
ECOAH12: 3-hydroxyacyl-CoA dehydratase (3-hydroxyisobutyryl-CoA) | 2-Methylprop-2-enoyl-CoA + H2O → (S)-3-Hydroxyisobutyryl-CoA | cytosol | 4.2.1.17 | AX02_RS00540 or AX02_RS16725 | -
ECOAH9: 2-Methylprop-2-enoyl-CoA (2-Methylbut-2-enoyl-CoA) | 2-methylcrotonoyl-CoA(4-) + H2O ⇌ (2S,3S)-3-hydroxy-2-methylbutanoyl-CoA(4-) | cytosol | 4.2.1.17 | AX02_RS16725 or AX02_RS00540 | -
HACD9: 3-hydroxyacyl-CoA dehydrogenase (2-Methylacetoacetyl-CoA) | (2S,3S)-3-hydroxy-2-methylbutanoyl-CoA(4-) + NAD+ ⇌ 2-methylacetoacetyl-CoA(4-) + H+ + NADH | cytosol | 1.1.1.35 | ((AX02_RS16725 or AX02_RS00540) and unknown gene) or (AX02_RS16725 or AX02_RS00540) | -
FACOAL140i: Fatty-Acid- Coenzyme A Ligase (Tetradecanoate) | ATP + CoA + tetradecanoate (n-C14:0) → AMP + Diphosphate + Tetradecanoyl-CoA (n-C14:0CoA) | cytosol | 6.2.1.3 | AX02_RS13355 or WP_000758418.1 | -
FACOAL160i: C160 Fatty Acid Activation | ATP + CoA + Hexadecanoate (n-C16:0) → AMP + Palmitoyl-CoA (n-C16:0CoA) + Diphosphate | cytosol | 6.2.1.3 | AX02_RS13355 or WP_000758418.1 | -
FACOAL161: Fatty-Acid- Coenzyme A Ligase (Hexadecenoate) | ATP + CoA + Hexadecenoate (n-C16:1) ⇌ AMP + Hexadecenoyl-CoA (n-C16:1CoA) + Diphosphate | cytosol | - | WP_000758418.1 or AX02_RS13355 | -
FACOAL180i: C180 Fatty Acid Activation | ATP + CoA + octadecanoate (n-C18:0) → AMP + Diphosphate + Stearoyl-CoA (n-C18:0CoA) | cytosol | 6.2.1.3 | WP_000758418.1 or AX02_RS13355 | -
FACOAL181i: C181 Fatty Acid Activation | ATP + CoA + octadecenoate (n-C18:1) → AMP + Octadecenoyl-CoA (n-C18:1CoA) + Diphosphate | cytosol | 6.2.1.3 | WP_000758418.1 or AX02_RS13355 | -
FACOALAI15: fatty-acid--CoA ligase (ANTEISO15) | ATP + CoA + Fatty acid (Anteiso-C15:0) ⇌ fa4coa,Anteiso-C15:0 CoA Anteisopentadecanoyl-CoA + AMP + Diphosphate | cytosol | 6.2.1.3 | WP_000758418.1 or AX02_RS13355 | -
FACOALAI17: fatty-acid--CoA ligase (ANTEISO17) | ATP + CoA + Fatty acid (Anteiso-C17:0) ⇌ fa12coa,Anteiso-C17:0 CoA Anteisoheptadecanoyl-CoA + AMP + Diphosphate | cytosol | 6.2.1.3 | WP_000758418.1 or AX02_RS13355 | -
FACOALI14: fatty-acid--CoA ligase (ISO14) | ATP + CoA + Fatty acid (Iso-C14:0) ⇌ AMP + fa1coa,Iso-C14:0 CoA Isotetradecanoyl-CoA + Diphosphate | cytosol | 6.2.1.3 | WP_000758418.1 or AX02_RS13355 | -
FACOALI15: fatty-acid--CoA ligase (ISO15) | ATP + CoA + Fatty acid (Iso-C15:0) ⇌ AMP + fa3coa,Iso-C15:0 CoA Isopentadecanoyl-CoA + Diphosphate | cytosol | 6.2.1.3 | AX02_RS13355 or WP_000758418.1 | -
FACOALI16: fatty-acid--CoA ligase (ISO16) | ATP + CoA + Fatty acid (iso-C16:0) ⇌ AMP + fa6coa,Iso-C16:0 CoA Isohexadecanoyl-CoA + Diphosphate | cytosol | 6.2.1.3 | AX02_RS13355 or WP_000758418.1 | -
FACOALI17: fatty-acid--CoA ligase (ISO17) | ATP + CoA + Fatty acid (Iso-C17:0) ⇌ AMP + fa11coa, Iso-C17:0 CoA Isoheptadecanoyl-CoA + Diphosphate | cytosol | 6.2.1.3 | AX02_RS13355 or WP_000758418.1 | -
HACD1: 3-hydroxyacyl-CoA dehydrogenase (acetoacetyl-CoA) | Acetoacetyl-CoA + H+ + NADH ⇌ (S)-3-hydroxybutanoyl-CoA(4-) + NAD+ | cytosol | 1.1.1.35 | (unknown gene and (AX02_RS16725 or AX02_RS00540)) or (AX02_RS00540 or AX02_RS16725) | -
ECOAH1: 3-hydroxyacyl-CoA dehydratase (3-hydroxybutanoyl-CoA) | (S)-3-hydroxybutanoyl-CoA(4-) ⇌ crotonoyl-CoA(4-) + H2O | cytosol | 4.2.1.17 | AX02_RS00540 or AX02_RS16725 | -
HACD2: 3-hydroxyacyl-CoA dehydrogenase (3-oxohexanoyl-CoA) | 3-Oxohexanoyl-CoA + H+ + NADH ⇌ (S)-3-Hydroxyhexanoyl-CoA + NAD+ | cytosol | 1.1.1.35 | (unknown gene and (AX02_RS16725 or AX02_RS00540)) or (AX02_RS16725 or AX02_RS00540) | -
HACD3: 3-hydroxyacyl-CoA dehydrogenase (3-oxooctanoyl-CoA) | 3-Oxooctanoyl-CoA + H+ + NADH ⇌ (S)-3-Hydroxyoctanoyl-CoA + NAD+ | cytosol | 1.1.1.35 | ((AX02_RS00540 or AX02_RS16725) and unknown gene) or (AX02_RS16725 or AX02_RS00540) | -
ECOAH3: 3-hydroxyacyl-CoA dehydratase (3-hydroxyoctanoyl-CoA) | (S)-3-Hydroxyoctanoyl-CoA ⇌ H2O + trans-Oct-2-enoyl-CoA | cytosol | 4.2.1.17 | AX02_RS16725 or AX02_RS00540 | -
HACD4: 3-hydroxyacyl-CoA dehydrogenase (3-oxodecanoyl-CoA) | 3-Oxodecanoyl-CoA + H+ + NADH ⇌ (S)-3-Hydroxydecanoyl-CoA + NAD+ | cytosol | 1.1.1.35 | ((AX02_RS00540 or AX02_RS16725) and unknown gene) or (AX02_RS00540 or AX02_RS16725) | -
ECOAH4: 3-hydroxyacyl-CoA dehydratase (3-hydroxydecanoyl-CoA) | (S)-3-Hydroxydecanoyl-CoA ⇌ trans-Dec-2-enoyl-CoA + H2O | cytosol | 4.2.1.17 | AX02_RS00540 or AX02_RS16725 | -
HACD5: 3-hydroxyacyl-CoA dehydrogenase (3-oxododecanoyl-CoA) | 3-Oxododecanoyl-CoA + H+ + NADH ⇌ (S)-3-Hydroxydodecanoyl-CoA + NAD+ | cytosol | 1.1.1.35 | (unknown gene and (AX02_RS00540 or AX02_RS16725)) or (AX02_RS16725 or AX02_RS00540) | -
ECOAH5: 3-hydroxyacyl-CoA dehydratase (3-hydroxydodecanoyl-CoA) | (S)-3-Hydroxydodecanoyl-CoA ⇌ trans-Dodec-2-enoyl-CoA + H2O | cytosol | 4.2.1.17 | AX02_RS00540 or AX02_RS16725 | -
HACD6: 3-hydroxyacyl-CoA dehydrogenase (3-oxotetradecanoyl-CoA) | 3-Oxotetradecanoyl-CoA + H+ + NADH ⇌ (S)-3-Hydroxytetradecanoyl-CoA + NAD+ | cytosol | 1.1.1.35 | ((AX02_RS00540 or AX02_RS16725) and unknown gene) or (AX02_RS00540 or AX02_RS16725) | -
ECOAH6: 3-hydroxyacyl-CoA dehydratase (3-hydroxytetradecanoyl-CoA) | (S)-3-Hydroxytetradecanoyl-CoA ⇌ H2O + trans-Tetradec-2-enoyl-CoA | cytosol | 4.2.1.17 | AX02_RS00540 or AX02_RS16725 | -
HACD7: 3-hydroxyacyl-CoA dehydrogenase (3-oxohexadecanoyl-CoA) | 3-oxopalmitoyl-CoA(4-) + H+ + NADH ⇌ (S)-3-Hydroxyhexadecanoyl-CoA + NAD+ | cytosol | 1.1.1.35 | ((AX02_RS16725 or AX02_RS00540) and unknown gene) or (AX02_RS16725 or AX02_RS00540) | -
ECOAH7: 3-hydroxyacyl-CoA dehydratase (3-hydroxyhexadecanoyl-CoA) | (S)-3-Hydroxyhexadecanoyl-CoA ⇌ H2O + trans-Hexadec-2-enoyl-CoA | cytosol | 4.2.1.17 | AX02_RS16725 or AX02_RS00540 | -
HADPCOADH3: 3-hydroxyadipyl-CoA dehydrogenase (NADH) | (3S)-3-Hydroxyadipyl-CoA + NAD+ → H+ + NADH + 3-Oxoadipyl-CoA | cytosol | 1.1.1.35 | ((AX02_RS16725 or AX02_RS00540) and unknown gene) or (AX02_RS16725 or AX02_RS00540) | -
RE0578C: Palmitoyl Coenzyme A Hydrolase | docosanoylcoa + H2O ⇌ CoA + Behenic acid + H+ | cytosol | - | WP_000425488.1 or AX02_RS15700 | -
RE0579C: Palmitoyl Coenzyme A Hydrolase | H2O + tetracosanoyl-CoA (n-C24:0CoA) ⇌ CoA + H+ + lignocerate | cytosol | 3.1.2.2 | AX02_RS15700 or WP_000425488.1 | -
RE3237C: RE3237 | H2O + nervonyl coenzyme A ⇌ CoA + H+ + nervonate | cytosol | - | WP_000425488.1 or AX02_RS15700 | -
RE3238C: RE3238 | 11-cis-eicosenoyl-CoA + H2O ⇌ Eicosenoic acid + CoA + H+ | cytosol | - | AX02_RS15700 or WP_000425488.1 | -
RE3239C: RE3239 | cis-13-docosenoyl-CoA + H2O ⇌ CoA + docosenoic acid (C22:1) + H+ | cytosol | - | WP_000425488.1 or AX02_RS15700 | -

Genes: AX02_RS09990, AX02_RS09980, AX02_RS10000, AX02_RS16675, AX02_RS12695, AX02_RS00540, AX02_RS16725, AX02_RS13355, WP_000758418.1, WP_000425488.1, AX02_RS15700